One subsystem of AGORA2 Streptococcus pneumoniae SV35, a genome-scale metabolic model of Streptococcus pneumoniae SV35, version 2.01: 8 reactions and 11 genes.

reaction | equation | compartment | EC | gene rule | PMID
anthranilate synthase | chorismate + L-glutamine => anthranilate + L-glutamate + proton + Pyruvate | cytosol | 4.1.3.27 | 497738.3.105_2.peg or 497738.3.106_1.peg | -
anthranilate phosphoribosyltransferase | anthranilate + 5-Phospho-alpha-D-ribose 1-diphosphate => Diphosphate + N-(5-Phospho-D-ribosyl)anthranilate | cytosol | 2.4.2.18 | 497738.3.104_5.peg | -
phosphoribosylanthranilate isomerase | N-(5-Phospho-D-ribosyl)anthranilate <=> 1-(2-Carboxyphenylamino)-1-deoxy-D-ribulose 5-phosphate | cytosol | 5.3.1.24 | 497738.3.102_6.peg | -
indole-3-glycerol-phosphate synthase | 1-(2-Carboxyphenylamino)-1-deoxy-D-ribulose 5-phosphate + proton => C-(3-Indolyl)-glycerol 3-phosphate + Carbon dioxide + Water | cytosol | 4.1.1.48 | 497738.3.103_9.peg | -
tryptophan synthase (indoleglycerol phosphate) | C-(3-Indolyl)-glycerol 3-phosphate + L-serine => Glyceraldehyde 3-phosphate + Water + L-tryptophan | cytosol | 4.2.1.20 | 497738.3.100_10.peg or 497738.3.101_11.peg | -
(1S,2R)-1-C-(indol-3-yl)glycerol 3-phosphate | C-(3-Indolyl)-glycerol 3-phosphate <=> Glyceraldehyde 3-phosphate + Indole | cytosol | 4.2.1.20 | CGSSPSV35_RS04300 and CGSSPSV35_RS0102255 | -
tryptophan synthase (indole) | Indole + L-serine => Water + L-tryptophan | cytosol | 4.2.1.122, 4.2.1.20 | CGSSPSV35_RS04300 and CGSSPSV35_RS0102255 | -
anthranilate synthase 2 | chorismate + Ammonium => anthranilate + Water + proton + Pyruvate | cytosol | 4.1.3.27 | CGSSPSV35_RS0102265 and CGSSPSV35_RS04315 | -

Subsystem: Tryptophan metabolism